Glycerolipid metabolism - Bifidobacterium longum subsp. infantis ATCC 15697 (Tokyo)
KEGG pathway blon00561
Organism: Bifidobacterium longum subsp. infantis ATCC 15697 (Tokyo) (Prokaryotes > Bacteria > Actinomycetota > Bifidobacterium)
Genes are placed on KEGG's reference pathway by orthology. The organism may not use every step.
Class: Metabolism > Lipid metabolism

Reactions
- 1-Acyl-sn-glycerol 3-phosphate => Phosphatidate. Phosphatidate + CoA <=> 1-Acyl-sn-glycerol 3-phosphate + Acyl-CoA (R02241, EC 2.3.1.51). Catalysed by 1-acyl-sn-glycerol-3-phosphate acyltransferase: BLIJ_0973.
- sn-Glycerol 3-phosphate => Glycerol. sn-Glycerol 3-phosphate + H2O <=> Glycerol + Orthophosphate (R00841, EC 3.1.3.21). Catalysed by glycerol-1-phosphatase: BLIJ_1931.
- 1,2-Diacyl-sn-glycerol => 3-D-Glucosyl-1,2-diacylglycerol. UDP-glucose + 1,2-Diacyl-sn-glycerol <=> UDP + 3-D-Glucosyl-1,2-diacylglycerol (R02689, EC 2.4.1.336). Catalysed by 1,2-diacylglycerol 3-beta-glucosyltransferase: BLIJ_0547.
- Digalactosyl-diacylglycerol => 1,2-Diacyl-3-beta-D-galactosyl-sn-glycerol. Digalactosyl-diacylglycerol + H2O <=> 1,2-Diacyl-3-beta-D-galactosyl-sn-glycerol + D-Galactose (R04470, EC 3.2.1.22). Catalysed by alpha-galactosidase: BLIJ_2531.
- 1,2-Diacyl-sn-glycerol => 1,2-Diacyl-3-alpha-D-glucosyl-sn-glycerol. UDP-glucose + 1,2-Diacyl-sn-glycerol <=> UDP + 1,2-Diacyl-3-alpha-D-glucosyl-sn-glycerol (R10850, EC 2.4.1.337). Catalysed by 1,2-diacylglycerol 3-alpha-glucosyltransferase: BLIJ_2008.
- D-Glyceraldehyde <=> D-Glycerate. D-Glyceraldehyde + NAD+ + H2O <=> D-Glycerate + NADH + H+ (R01752, EC 1.2.1.3). Catalysed by aldehyde dehydrogenase (NAD+): BLIJ_2033.
- D-Glycerate => 2-Phospho-D-glycerate. D-Glycerate + ATP <=> 2-Phospho-D-glycerate + ADP (R08572, EC 2.7.1.165). Catalysed by glycerate 2-kinase: BLIJ_1535.
